239935.2189 (emmamglass/ProbioticsAndWomensHealth): Reactions with no subsystem
Organism: Akkermansia muciniphila
107 reactions and 111 genes.
Gene identifiers with a prefix, such as amu:Amuc_1092, appear to be sequence matches in KEGG and can belong to other species.

1. Protein N6 Octanoyl Lysine Sulfur Sulfurtransferase (rxn31528_c)
   S-Adenosyl-L-methionine + 2 S + Protein N6-(octanoyl)lysine <-> L-Methionine + 5'-Deoxyadenosine + Protein N6-(lipoyl)lysine + H+  (cytosol)
   Genes: amu:Amuc_1092

2. Protein biosynthesis (protein_rxn)
   0.5 L-Asparagine + 0.5 L-Alanine + 0.25 L-Arginine + 0.5 L-Aspartate + 0.05 L-Cysteine + 0.25 L-Glutamine + 0.5 L-Glutamate + 0.5 Glycine + 0.05 L-Histidine + 0.5 L-Isoleucine + 0.5 L-Leucine + 0.5 L-Lysine + 0.25 L-Methionine + 0.5 L-Phenylalanine + 0.25 L-Proline + 0.5 L-Serine + 0.5 L-Threonine + 0.05 L-Tryptophan + 0.25 L-Tyrosine + 0.5 L-Valine + H2O + 20 ATP -> Protein biosynthesis + 20 ADP + 20 Phosphate  (cytosol)

3. Biomass Reaction (biomass_GmPos)
   0.4 Protein biosynthesis + 0.15 RNA transcription + 0.05 DNA replication + 0.05 Lipid + 0.2 Cell Wall polymer + 0.2 Cofactor Pool + 20 H2O + 20 ATP -> Biomass + 20 ADP + 20 Phosphate  (cytosol)

4. (FeFe)-hydrogenase (rxn35454_c), EC 1.12.7.2, 1.12.99.-
   2 Reducedferredoxin + 2 H+ <-> 2 Oxidizedferredoxin + H2  (cytosol)
   Genes: thg:TCELL_1277 or barc:AOA65_1904 or vai:BU251_04515

5. RXN-11289 (rxn28184_c)
   Isopentenyldiphosphate + DMAPP + H2 <-> neryl diphosphate + PPi + 4 H+  (cytosol)

6. RXN-11280 (rxn28180_c)
   neryl diphosphate + 3 H+ <-> neryl cation + PPi  (cytosol)

7. RXN-11281 (rxn28181_c)
   neryl cation <-> alpha-terpinyl cation + H2  (cytosol)

8. rxn41598_c, EC 1.18.6.2
   40 H2O + 40 ATP + N2 + 12 Reduced-ferredoxins <-> 40 ADP + 40 Phosphate + 2 NH3 + 26 H+ + 3 H2 + 12 Oxidized-ferredoxins  (cytosol)

9. RXN-11287 (rxn28183_c)
   alpha-terpinyl cation <-> H+ + (-)-beta-Phellandrene  (cytosol)

10. R05617_c (rxn31476_c)
   14 Farnesylfarnesylgeraniol + 37 1-4-Dihydroxy-2-naphthoate <-> 47 2dmmq7 + 27 CO2 + 14 PPi + 135 H+  (cytosol)
   Genes: amu:Amuc_1494

11. N-Acetylmuramoyl-Ala amidohydrolase (rxn02875_c), EC 3.5.1.28
   N-Acetylmuramoyl-Ala + H2O <-> N-Acetyl-D-muramoate + L-Alanine  (cytosol)
   Genes: dru:Desru_1610 or thet:F1847_00260 or asm:MOUSESFB_0218 or dho:Dia5BBH33_20390 or amu:Amuc_0664 or tmr:Tmar_0058 or bcx:BCA_1108 or amu:Amuc_1244 or amu:Amuc_0903 or amu:Amuc_1211 or mme:Marme_2551

12. dTDPglucose 4-epimerase (rxn32605_c), EC 5.1.3.2
   dTDPglucose <-> dTDP-galactose  (cytosol)
   Genes: amu:Amuc_1125 or arh:AHiyo8_16800 or amu:Amuc_0029

13. N-acyl-L-homoserine-lactone lactonohydrolase (rxn14399_c), EC 3.1.1.81
   N-Acyl-L-homoserine lactone + H2O <-> N-Acyl-L-homoserine + H+  (cytosol)
   Genes: mvi:X808_12770 or pig:EGT29_23595

14. Cyanoglycoside glucohydrolase (rxn32425_c), EC 3.2.1.21
   Cyanoglycoside + H2O <-> Cyanohydrin + D-Glucose  (cytosol)
   Genes: sde:Sde_2497 or cell:CBR65_08560 or salh:HMF8227_00894 or ttu:TERTU_3750

15. B-Galactosidase (rxn29965_c), EC 3.2.1.108, 3.2.1.23
   Galactose + D-Glucose -> LACT + H2O  (cytosol)
   Genes: amu:Amuc_1667 or amu:Amuc_0539 or lrs:PX52LOC_03356 or alus:STSP2_02529 or amu:Amuc_0824 or amu:Amuc_0771 or agl:PYTT_1906 or amu:Amuc_1666 or agl:PYTT_0736 or vbh:CMV30_06060 or amu:Amuc_0290 or pbk:Back11_57910 or plab:C6361_00715

16. ATP:adenylylsulfate 3'-phosphotransferase (rxn03372_c), EC 2.7.1.25
   Adenylylselenate + ATP <-> 3'-Phosphoadenylylselenate + ADP + H+  (cytosol)
   Genes: amu:Amuc_1298 or abg:Asbog_02141 or chel:AL346_24295 or rpe:RPE_1761 or pmob:HG718_01310

17. Methanol Hydrogen Peroxide Oxidoreductase (rxn31397_c), EC 1.11.1.21, 1.11.1.6, 1.11.1.7
   Methanol + H2O2 -> Formaldehyde + 2 H2O  (cytosol)
   Genes: amu:Amuc_2070

18. rxn03282 (rxn03282_c), EC 1.1.1.1
   5beta-Cholestane-3alpha,7alpha,26-triol + NAD <-> 3alpha,7alpha-Dihydroxy-5beta-cholestan-26-al + NADH + H+  (cytosol)
   Genes: amu:Amuc_1911

19. O3-Acetyl-L-serine acetate-lyase (adding hydrogen sulfide) (rxn33241_c), EC 2.5.1.47, 2.5.1.49
   H2S2O3 + O-Acetyl-L-serine + trdrd <-> Sulfite + trdox + Acetate + H+ + L-Cysteine  (cytosol)
   Genes: amu:Amuc_0790 or amu:Amuc_2013 or amu:Amuc_1301 or amu:Amuc_2014

20. Hydrogen Sulfide Nadp Oxidoreductase (rxn31408_c)
   3 H2O + NADP + H2S <-> NADPH + 5 H+ + Sulfite  (cytosol)
   Genes: rpc:RPC_0660 or amu:Amuc_0631 or amu:Amuc_1294 or caa:Caka_0349

21. Atp:L-Selenomethione S-Adenosyltransferase (rxn03264_c), EC 2.5.1.6
   H2O + ATP + Selenomethionine <-> Se-Adenosylselenomethionine + Phosphate + PPi + H+  (cytosol)
   Genes: amu:Amuc_1068

22. UDP-N-acetyl-D-glucosamine:protein-O-beta-N-acetyl-D-glucosaminyl transferase (rxn16520_c), EC 2.4.1.255
   [Protein]-L-serine + UDP-N-acetylglucosamine <-> [Protein]-3-O-(N-acetyl-D-glucosaminyl)-L-serine + UDP  (cytosol)
   Genes: bpt:Bpet3016 or puf:UFO1_2904 or cyp:PCC8801_3267

23. Alpha-Amylase, Amy3, Putative / 1,4-Alpha-D-Glucan Glucanohydrolase, Putative (rxn31228_c), EC 3.2.1.1
   Starch <-> Dextrin  (cytosol)
   Genes: amu:Amuc_1868 or amu:Amuc_1812

24. ATP:N-acetyl-D-hexosamine 1-phosphotransferase (rxn15880_c), EC 2.7.1.162
   N-Acetyl-D-hexosamine + ATP <-> 2-acetamido-2-deoxy-1-O-phosphonato-alpha-D-glucopyranose + ADP + H+  (cytosol)
   Genes: bbrc:B7019_1755 or bbf:BBB_0978 or tpyo:X956_00615

25. ATP:N-acetyl-D-glucosamine 1-phosphotransferase (rxn15882_c), EC 2.7.1.162
   ATP + N-Acetyl-beta-D-glucosamine <-> ADP + H+ + 2-acetamido-2-deoxy-1-O-phosphonato-alpha-D-glucopyranose  (cytosol)
   Genes: amu:Amuc_1699 or emx:FKV68_00190

26. Se-Adenosylselenohomocysteine hydrolase (rxn03378_c), EC 3.3.1.1
   Se-Adenosylselenohomocysteine + H2O <-> Selenohomocysteine + Adenosine  (cytosol)
   Genes: amu:Amuc_0818 or amu:Amuc_1069

27. [enzyme]-S-sulfanylcysteine:tRNA-uridine sulfurtransferase(ATP-hydrolysing) (rxn14132_c), EC 2.8.1.4
   tRNA uridine + C15812 + ATP <-> tRNA containing s2U + C15811 + PPi + AMP  (cytosol)
   Genes: amu:Amuc_0644

28. Udp Glucose Nad 6 Oxidoreductase (rxn31394_c)
   H2O + NAD + UDP-glucose -> NADH + 4 H+ + UDPglucuronate  (cytosol)
   Genes: amu:Amuc_1435

29. Alpha-D-Glucuronate:N-Acetyl-Beta-D-Galactosaminyl-(1->4)-Beta-D-Glucuronosyl-Proteoglycan 3-Beta-Glucuronosyltransferase (rxn07241_c), EC 2.4.1.226
   N-Acetyl-beta-D-galactosaminyl-(1->4)-beta-D- glucuronosylproteoglycan + UDPglucuronate <-> beta-D-Glucuronosyl-(1->3)-N-acetyl-beta-D-galactosaminyl-(1->4)- beta-D-glucuronosylproteoglycan + UDP  (cytosol)
   Genes: cph:Cpha266_2341 or this:HZT40_01845

30. Udp-N-Acetyl-D-Galactosamine:D-Glucuronyl-N-Acetyl-1,3-Beta-D-Galactosaminylproteoglycan Beta-1,4-N-Acetylgalactosaminyltransferase (rxn06741_c), EC 2.4.1.175
   D-Glucuronyl-N-acetyl-1,3-beta-D-galactosaminylproteoglycan + UDP-N-acetyl-D-galactosamine <-> N-Acetyl-beta-D-galactosaminyl-1,4-beta-D-glucuronyl-N-acetyl-1,3- beta-D-galactosaminylproteoglycan + UDP  (cytosol)
   Genes: cph:Cpha266_2341 or this:HZT40_01845

31. (S)-2-Acetolactate pyruvate-lyase (carboxylating) (rxn34626_c), EC 2.2.1.6
   2-Hydroxyethyl-ThPP + Pyruvate <-> TPP + (2S)-2-hydroxy-2-methyl-3-oxobutanoate  (cytosol)
   Genes: amu:Amuc_1650 or amu:Amuc_0809

32. (S)-2-Aceto-2-hydroxybutanoate pyruvate-lyase (carboxylating) (rxn31792_c), EC 2.2.1.6
   2-Oxobutyrate + 2-Hydroxyethyl-ThPP <-> TPP + 2-Aceto-2-hydroxybutanoate  (cytosol)
   Genes: amu:Amuc_1650 or amu:Amuc_0809

33. 2-Acetolactate pyruvate-lyase (carboxylating) (rxn33391_c), EC 2.2.1.6
   Pyruvate + 2-Hydroxyethyl-ThPP <-> TPP + ALCTT  (cytosol)
   Genes: amu:Amuc_1650 or amu:Amuc_0809

34. Monocarboxylic acid amide amidohydrolase (rxn06522_c), EC 3.5.1.4
   Monocarboxylic acid amide + H2O <-> Carboxylic acid + NH3  (cytosol)
   Genes: lagg:B0E33_10030 or vei:Veis_0353

35. 2-dehydro-L-idonate:NADP+ 5-oxidoreductase (rxn15833_c), EC 1.1.1.274
   2-Dehydro-D-galactonate + NADP <-> 2,5-diketo-D-gluconate + NADPH + H+  (cytosol)
   Genes: rmu:RMDY18_16690 or amu:Amuc_1800

36. Cytochrome C Oxidase (rxn33884_c), EC 1.7.2.1, 1.9.3.1
   4 Cytochrome c2+ + O2 + 4 H+ <-> 4 Cytochrome c3+ + 2 H2O  (cytosol)
   Genes: phs:C2L64_01560 or hhy:Halhy_4875

37. Ferrocytochrome C Oxygen Oxidoreductase (rxn31385_c)
   3 O2 + 12 H+ + 4 Cytochrome c2+ <-> 6 H2O + 4 Cytochrome c3+  (cytosol)

38. 1.3.1.10-RXN (rxn37889_c), EC 1.3.1.104, 1.3.1.39
   Acyl-[acyl-carrier protein] + NADP <-> trans-2,3-Dehydroacyl-[acyl-carrier protein] + NADPH + H+  (cytosol)
   Genes: amu:Amuc_1642

39. 3'(2'),5'-BISPHOSPHATE-NUCLEOTIDASE-RXN (rxn32810_c), EC 3.1.3.7
   H2O + Adenosine 3-5-bisphosphate -> Phosphate + AMP  (cytosol)
   Genes: kst:KSMBR1_2007 or dal:Dalk_2742 or amu:Amuc_0750

40. Nicotinate Nucleotide Pyrophosphate Phosphoribosyltransferase Carboxylating (rxn31437_c)
   H+ + 5 PRPP + 3 Quinolinate -> 13 CO + 6 PPi + 3 Nicotinate ribonucleotide  (cytosol)
   Genes: amu:Amuc_1263

41. Aconitate Hydratase, Glyoxysome (rxn35518_c), EC 4.2.1.3
   Citrate <-> Isocitrate  (cytosol)
   Genes: amu:Amuc_0904

42. 4-(phosphonooxy)threonine:NAD oxidoreductase (rxn11663_c), EC 1.1.1.262
   NAD + 4-(Phosphonooxy)-threonine -> NADH + CO2 + 3-Amino-2-oxopropyl phosphate  (cytosol)
   Genes: amu:Amuc_1477

43. Melibiose Galactohydrolase (Glc-A) (rxn34775_c)
   H2O + Melibiose <-> Galactose + ALPHA-D-GLUCOSE  (cytosol)
   Genes: agv:OJF2_30290 or amu:Amuc_1187 or amu:Amuc_0855

44. tRNA-guanine:queuine tRNA-ribosyltransferase (rxn06485_c), EC 2.4.2.29
   Base Q + tRNA guanine <-> tRNA queuine + Guanine  (cytosol)
   Genes: amu:Amuc_0276 or psf:PSE_3210

45. Pled (rxn26310_c), EC 2.7.7.65
   2 GTP <-> cdiGMP + 2 PPi + 2 H+  (cytosol)
   Genes: kst:KSMBR1_1896 or ccro:CMC5_062170

46. 4-amino-4-deoxy-alpha-L-arabinopyranosyl ditrans,octacis-undecaprenyl phosphate:KDO2-lipid A 4-amino-4-deoxy-alpha-L-arabinopyranosyltransferase (rxn16623_c), EC 2.4.2.43
   kdo2-lipid a + Undecaprenyl phosphate alpha-L-Ara4N <-> alpha-Kdo-(2->4)-alpha-Kdo-(2->6)-[4-P-L-Ara4N]-lipid A + (2Z,6Z,10Z,14Z,18Z,22Z,26Z,30Z,34E,38E)-3,7,11,15,19,23,27,31,35,39,43-undecamethyltetratetraconta-2,6,10,14,18,22,26,30,34,38,42-undecaen-1-yl phosphate  (cytosol)
   Genes: glo:Glov_3271

47. UDP-glucose:ditrans,octacis-undecaprenyl-phosphate glucose phosphotransferase (rxn16485_c), EC 2.7.8.31
   (2Z,6Z,10Z,14Z,18Z,22Z,26Z,30Z,34E,38E)-3,7,11,15,19,23,27,31,35,39,43-undecamethyltetratetraconta-2,6,10,14,18,22,26,30,34,38,42-undecaen-1-yl phosphate + UDP-glucose <-> alpha-D-Glucopyranosyl-diphospho-ditrans,octacis-undecaprenol + UMP  (cytosol)
   Genes: nim:W01_08590 or saci:Sinac_5390

48. Undecaprenyl Phosphate-Alpha-L-Ara4N Transferase (rxn22826_c), EC 2.4.2.43
   Lipid IV(A) + Undecaprenyl phosphate alpha-L-Ara4N <-> Lipid IIA + (2Z,6Z,10Z,14Z,18Z,22Z,26Z,30Z,34E,38E)-3,7,11,15,19,23,27,31,35,39,43-undecamethyltetratetraconta-2,6,10,14,18,22,26,30,34,38,42-undecaen-1-yl phosphate  (cytosol)
   Genes: glo:Glov_3271

49. Undecaprenyl Phosphate-Alpha-L-Ara4N Transferase (rxn22827_c), EC 2.4.2.43
   kdo2-lipid iva + Undecaprenyl phosphate alpha-L-Ara4N <-> 4'-alpha-L-Ara4N-alpha-KDO-(2->4)-alpha-KDO-(2->6)-lipid IVA + (2Z,6Z,10Z,14Z,18Z,22Z,26Z,30Z,34E,38E)-3,7,11,15,19,23,27,31,35,39,43-undecamethyltetratetraconta-2,6,10,14,18,22,26,30,34,38,42-undecaen-1-yl phosphate  (cytosol)
   Genes: glo:Glov_3271

50. NADH:(quinone-acceptor) oxidoreductase (rxn06429_c), EC 1.6.5.2
   Vitamin K + NADH + H+ <-> Reduced Vitamin K + NAD  (cytosol)
   Genes: bcz:BCE33L3128 or pact:CA264_10595

51. Os03g0599800 protein (rxn21936_c), EC 5.4.99.30
   UDP-L-arabinofuranose <-> UDP-L-arabinose  (cytosol)
   Genes: pdis:D8B20_17935

52. Dinucleotide nucleotidohydrolase (rxn05763_c), EC 3.6.1.9
   Dinucleotide + H2O <-> 2 Mononucleotide + 2 H+  (cytosol)
   Genes: nah:F5544_28270

53. Udp-Glucose:1,2-Diacyl-3-O-(Alpha-D-Glucopyranosyl)-Sn-Glycerol (1->2) Glucosyltransferase (rxn06869_c), EC 2.4.1.208
   1,2-Diacyl-3-O-(alpha-D-glucopyranosyl)-sn-glycerol + UDP-glucose <-> Glcalpha1->2Glcalpha1->3acyl2Gro + UDP  (cytosol)
   Genes: hje:HacjB3_04040

54. Fructokinase (rxn33497_c), EC 2.7.1.1, 2.7.1.4
   ATP + D-Fructose <-> ADP + H+ + D-fructose-6-phosphate  (cytosol)
   Genes: amu:Amuc_0075

55. Glucosamine-6-phosphate deaminase (rxn13141_c)
   H2O + D-Glucosamine1-phosphate <-> NH3 + D-fructose-6-phosphate  (cytosol)

56. GDP-mannose:D-Glc-beta-(1->4)-Glc-alpha-1-diphospho-ditrans,octacis-undecaprenol 3-alpha-mannosyltransferase (rxn16581_c), EC 2.4.1.252
   D-Glc-beta-(1->4)-Glc-alpha-1-diphospho-ditrans,octacis-undecaprenol + GDP-mannose <-> D-Man-alpha-(1->3)-D-Glc-beta-(1->4)-D-Glc-alpha-1-diphospho-ditrans,octacis-undecaprenol + GDP  (cytosol)
   Genes: fes:HER31_17020

57. Dihydrolipoamide Dehydrogenase (rxn38078_c), EC 1.8.1.4
   NAD + Dihydrolipoamide <-> NADH + H+ + Lipoamide  (cytosol)
   Genes: amu:Amuc_1689

58. 3-Methyl-2-Oxobutanoate:Lipoamide Oxidoreductase(Decarboxylating And Acceptor-2-Methylpropanoylating) (rxn30541_c), EC 1.2.4.4
   3-Methyl-2-oxobutanoate + Lipoamide + H+ -> S-(2-Methylpropionyl)-dihydrolipoamide + CO2  (cytosol)
   Genes: sta:STHERM_c19760 or nio:NITINOP_0948

59. 2-oxoisovalerate dehydrogenase, putative / 3-methyl-2-oxobutanoate dehydrogenase, putative / branched-chain alpha-keto acid dehydrogenase E1 alpha subunit, putative (rxn31250_c), EC 1.2.4.4
   2-Oxo-3-methylvalerate + H+ + Lipoamide <-> S-(2-Methylbutanoyl)-dihydrolipoamide + CO2  (cytosol)
   Genes: sta:STHERM_c19760 or nio:NITINOP_0948

60. PYRUVATEDECARB-RXN (rxn38276_c), EC 1.2.4.1
   Pyruvate + H+ + Lipoamide -> CO2 + S-Acetyldihydrolipoamide  (cytosol)
   Genes: sus:Acid_0352

61. Histidinol dehydrogenase (rxn28381_c), EC 1.1.1.23
   H2O + 2 NAD + L-Histidinol <-> 2 NADH + 3 H+ + L-Histidine  (cytosol)
   Genes: amu:Amuc_1714

62. CTP:tRNA cytidylyltransferase (rxn16221_c), EC 2.7.7.72
   tRNA with a 3' cytidine + CTP <-> tRNA with a 3' CC + PPi + H+  (cytosol)
   Genes: xii:AMD24_00317 or tal:Thal_0912

63. ATP:tRNA adenylyltransferase (rxn16223_c), EC 2.7.7.72
   tRNA with a 3' CC + ATP <-> tRNA with a 3' CCA end + PPi + H+  (cytosol)
   Genes: xii:AMD24_00317 or tal:Thal_0912

64. Acylphosphatase (rxn34191_c), EC 3.6.1.7
   H2O + 1,3-Bisphospho-D-glycerate -> Phosphate + H+ + 3-Phosphoglycerate  (cytosol)
   Genes: pecq:AD017_30410

65. DNA replication (dna_rxn)
   dATP + 0.5 dCTP + TTP + 0.5 dGTP + 4 ATP + H2O -> DNA replication + 4 ADP + 4 Phosphate + PPi  (cytosol)

66. rxn46500_c, EC 1.14.13.M33
   NADH + O2 + H+ + Phenol -> H2O + NAD + Quinol  (cytosol)

67. palmitoyl-UDP-glucosyltransferase (monoglucosyl) (rxn10280_c)
   1,2-Diacyl-sn-glycerol dihexadecanoyl + UDP-glucose <-> Monoglucosyl-1,2 dipalmitoylglycerol + UDP  (cytosol)

68. palmitoyl-UDP-glucosyltransferase (diglucosyl) (rxn10271_c)
   UDP-glucose + Monoglucosyl-1,2 dipalmitoylglycerol <-> Diglucosyl-1,2 dipalmitoylglycerol + UDP  (cytosol)

69. Lipid composition (lipid_rxn)
   0.005 Phosphatidylglycerophosphate ditetradecanoyl + 0.005 Phosphatidylglycerophosphate dihexadecanoyl + 0.005 Phosphatidylglycerol dioctadecanoyl + 0.005 Diglucosyl-1,2 dipalmitoylglycerol + 0.005 Diglucosyl-1,2 dimyristoylglycerol + 0.005 Monoglucosyl-1,2 dipalmitoylglycerol + 0.005 Monoglucosyl-1,2 dimyristoylglycerol -> Lipid  (cytosol)

70. myristoyl-UDP-glucosyltransferase (monoglucosyl) (rxn10281_c)
   1,2-Diacyl-sn-glycerol ditetradecanoyl + UDP-glucose <-> Monoglucosyl-1,2 dimyristoylglycerol + UDP  (cytosol)

71. myristoyl-UDP-glucosyltransferase (diglucosyl) (rxn10272_c)
   UDP-glucose + Monoglucosyl-1,2 dimyristoylglycerol <-> Diglucosyl-1,2 dimyristoylglycerol + UDP  (cytosol)

72. protoporphyrinogen oxidase (anaerobic) (rxn09180_c), EC 1.3.3.4
   3 Fumarate + ProtoporphyrinogenIX <-> 3 Succinate + Protoporphyrin  (cytosol)

73. protoporphyrinogen oxidase anaerobic (rxn13893_c)
   ProtoporphyrinogenIX <-> 6 H+ + Protoporphyrin  (cytosol)

74. CDP-Diacylglycerol pyrophostatase (n-C16:0) (rxn08202_c), EC 3.6.1.26
   CDP-1,2-dihexadecanoylglycerol + H2O <-> 1,2-dihexadecanoyl-sn-glycerol 3-phosphate + CMP + H+  (cytosol)

75. diacylglycerol kinase (n-C16:0) (rxn34879_c), EC 2.7.1.107
   ATP + 1,2-Diacyl-sn-glycerol dihexadecanoyl <-> ADP + 1,2-dihexadecanoyl-sn-glycerol 3-phosphate  (cytosol)

76. Phospholipase A1 (phosphatidate, n-C16:0) (periplasm) (rxn09126_c), EC 3.1.1.32
   H2O + 1,2-dihexadecanoyl-sn-glycerol 3-phosphate <-> H+ + Palmitate + 2-hexadecanoyl-sn-glycerol 3-phosphate  (cytosol)

77. Lysophospholipase L2 (2-acylglycerophosphotidate, n-C16:0) (rxn08820_c), EC 3.1.1.5
   2-hexadecanoyl-sn-glycerol 3-phosphate + H2O <-> 2 H+ + Glycerol-3-phosphate + Palmitate  (cytosol)

78. myristoyl-glycerol-3-phosphate O-acyltransferase (rxn10203_c), EC 2.3.1.15
   Glycerol-3-phosphate + Myristoyl-CoA <-> 1-tetradecanoyl-sn-glycerol 3-phosphate + CoA  (cytosol)

79. myristoyl-1-acylglycerol-3-phosphate O-acyltransferase (rxn10212_c), EC 2.3.1.51
   H+ + Myristoyl-CoA + 1-tetradecanoyl-sn-glycerol 3-phosphate <-> 1,2-ditetradecanoyl-sn-glycerol 3-phosphate + CoA  (cytosol)

80. CDP-Diacylglycerol pyrophostatase (n-C14:0) (rxn08200_c), EC 3.6.1.26
   CDP-1,2-ditetradecanoylglycerol + H2O <-> CMP + H+ + 1,2-ditetradecanoyl-sn-glycerol 3-phosphate  (cytosol)

81. diacylglycerol kinase (n-C14:0) (rxn08295_c), EC 2.7.1.107
   ATP + 1,2-Diacyl-sn-glycerol ditetradecanoyl <-> ADP + 1,2-ditetradecanoyl-sn-glycerol 3-phosphate  (cytosol)

82. Diphosphate:Glycerol 1-Phosphotransferase (rxn00767_c), EC 2.7.1.79
   PPi + Glycerol <-> Phosphate + H+ + Glycerol-3-phosphate  (cytosol)

83. Phosphatidylglycerol synthase (n-C14:0) (rxn09109_c), EC 2.7.8.5
   CDP-1,2-ditetradecanoylglycerol + Glycerol-3-phosphate <-> Phosphatidylglycerophosphate ditetradecanoyl + CMP  (cytosol)

84. Phosphatidylglycerol synthase (n-C16:0) (rxn09111_c), EC 2.7.8.5
   Glycerol-3-phosphate + CDP-1,2-dihexadecanoylglycerol <-> Phosphatidylglycerophosphate dihexadecanoyl + CMP  (cytosol)

85. stearoyl-CoA desaturase (n-C18:0CoA -> n-C18:1CoA) (rxn09458_c)
   strcoa + NADPH + O2 + 2 H+ <-> Octadecenoyl-CoA + 2 H2O + NADP  (cytosol)

86. Fatty acid oxidation (double bond on odd num. carbon), peroxisomal (rxn09467_c)
   8 H2O + 8 NAD + 7 O2 + 8 CoA + Octadecenoyl-CoA <-> 8 NADH + 9 Acetyl-CoA + 7 H2O2 + 9 H+  (cytosol)

87. acetyl-CoA:phosphinothricin N-acetyltransferase (rxn15875_c), EC 2.3.1.183
   L-2-Amino-4-(hydroxymethylphosphinyl)butanoate + Acetyl-CoA <-> N-Acetylphinothricin + CoA + H+  (cytosol)
   Genes: ag:CAA35093

88. Fatty acid oxidation (double bond on odd num. carbon), peroxisomal (rxn09471_c)
   Tetradecenoyl-CoA + 6 H2O + 6 NAD + 5 O2 + 6 CoA <-> 6 NADH + 7 Acetyl-CoA + 5 H2O2 + 7 H+  (cytosol)

89. Cofactor Pool (cofactor_rxn)
   0.005 BIOT + 0.005 PAN + 0.005 Pyridoxol + 0.005 Folate + 0.005 Nicotinamide + 0.005 ABEE + 0.005 Riboflavin + 0.005 Thiamin + 0.005 Co2+ + 0.005 Mn2+ + 0.005 Mg + 0.005 Na+ + 0.005 Ca2+ + 0.005 Fe2+ + 0.005 K+ + 0.005 Cl- + 0.005 Acetyl-CoA + 0.0005 CoA + 0.0005 FAD + 0.005 NAD + 0.005 NADH + 0.005 NADP + 0.005 NADPH + 0.005 ATP + 0.005 ADP + 0.5 Phosphate + 0.005 PPi + 0.005 GTP + 0.005 GDP -> Cofactor Pool  (cytosol)

90. Fatty acid oxidation (double bond on even num. carbon), peroxisomal (rxn09470_c)
   7 H2O + 7 NAD + NADPH + 7 O2 + 7 CoA + Hexadecenoyl-CoA <-> 7 NADH + NADP + 8 Acetyl-CoA + 7 H2O2 + 7 H+  (cytosol)

91. ASPAROXO-RXN (rxn19210_c), EC 2.6.1.-
   Glyoxalate + L-Asparagine <-> Glycine + 2-Oxosuccinamate  (cytosol)

92. Teichoic acid biosynthesis (teichoicacid_rxn)
   N-Acetyl-beta-D-mannosaminyl-1,4-N-acetyl-D- glucosaminyldiphosphoundecaprenol + CDPglycerol -> CMP + Teichoic acid  (cytosol)

93. Gram positive cell wall biosynthesis (GmPos_cellwall)
   0.05 Teichoic acid + 1.5 generic peptidoglycan (mass) -> Cell Wall polymer  (cytosol)

94. Peptidoglycan synthesis (peptidoglycan_rxn)
   Undecaprenyl-diphospho-N-acetylmuramoyl-(N-acetylglucosamine)-L-alanyl-gamma-D-glutamyl-L-lysyl-D-alanyl-D-alanine + Undecaprenyl-diphospho-N-acetylmuramoyl--N-acetylglucosamine-L-ala-D-glu-meso-2-6-diaminopimeloyl-D-ala-D-ala + 4 ATP + H2O -> generic peptidoglycan (mass) + Bactoprenyl diphosphate + 0.5 D-Alanine + 4 ADP + 4 Phosphate  (cytosol)

95. alcohol dehydrogenase [NAD(P)+] (rxn36076_c), EC 1.1.1.71
   NADP + H+ + Fenchyl alcohol <-> (S)-(-)-Citronellal + NADPH  (cytosol)

96. Aldehyde Dehydrogenase [Nad(P)+] (rxn36503_c), EC 1.2.1.5
   H2O + NADP + (S)-(-)-Citronellal <-> NADPH + Decanoate  (cytosol)

97. RNA transcription (rna_rxn)
   0.5 CTP + 0.5 UTP + 2 ATP + 0.5 GTP + H2O -> RNA transcription + 2 ADP + 2 Phosphate + PPi  (cytosol)

98. Palmitoyl-CoA desaturase (n-C16:0CoA -> n-C16:1CoA) (rxn09459_c)
   NADPH + O2 + 2 H+ + Palmitoyl-CoA <-> Hexadecenoyl-CoA + 2 H2O + NADP  (cytosol)

99. 4-Aminobenzoate Hydroxylase (rxn18920_c), EC 1.14.13.27
   O2 + 2 H+ + ABEE + NADH-P-OR-NOP <-> p-Aminophenol + H2O + CO2 + NAD(P)+  (cytosol)

100. rxn40643_c, EC 1.14.14.47
   4 O2 + 2 L-Arginine + 4 H+ + 3 Reduced-flavodoxins <-> 4 H2O + 2 Citrulline + 2 NO + 3 Oxidized-flavodoxins  (cytosol)

101. Sodium Pump (rxn18910_c), EC 3.6.3.9, 7.2.2.l
   H2O [extracellular] + ATP [cytosol] + 2 K+ [extracellular] + 3 Na+ [extracellular] <-> 3 Na+ [cytosol] + ADP [cytosol] + Phosphate [cytosol] + H+ [cytosol] + 2 K+ [cytosol]

102. Myristicoyl-CoA desaturase (n-C14:0CoA -> n-C14:1CoA) (rxn09460_c)
   NADPH + O2 + 2 H+ + Myristoyl-CoA <-> 2 H2O + NADP + Tetradecenoyl-CoA  (cytosol)

103. nitrite oxidase (rxn14184_c)
   O2 + 2 Nitrite -> 2 H+ + 2 Nitrate  (cytosol)

104. stearoyl-1-acylglycerol-3-phosphate O-acyltransferase (rxn10213_c), EC 2.3.1.51
   H+ + strcoa + 1-octadecanoyl-sn-glycerol 3-phosphate <-> CoA + 1,2-dioctadecanoyl-sn-glycerol 3-phosphate  (cytosol)

105. cardiolipin hydrolase (periplasm, n-C18:0) (rxn08224_c)
   cardiolipin tetraoctadecanoyl + H2O <-> 1,2-dioctadecanoyl-sn-glycerol 3-phosphate + Phosphatidylglycerol dioctadecanoyl  (cytosol)

106. cardiolipin synthase (periplasmic, n-C18:0) (rxn08231_c)
   2 Phosphatidylglycerol dioctadecanoyl <-> Glycerol + cardiolipin tetraoctadecanoyl  (cytosol)

107. Glutamyl-tRNA Reductase (rxn34011_c), EC 1.2.1.70, 6.1.1.17
   8 ATP + 8 NADPH + 8 L-Glutamate -> 8 NADP + 8 PPi + 8 AMP + 8 L-Glutamate1-semialdehyde  (cytosol)

Genes: sta:STHERM_c19760, nio:NITINOP_0948, amu:Amuc_1092, thg:TCELL_1277, barc:AOA65_1904, vai:BU251_04515, amu:Amuc_1494, dru:Desru_1610, thet:F1847_00260, asm:MOUSESFB_0218, dho:Dia5BBH33_20390, amu:Amuc_0664, tmr:Tmar_0058, bcx:BCA_1108, amu:Amuc_1244, amu:Amuc_0903, amu:Amuc_1211, mme:Marme_2551, amu:Amuc_1125, arh:AHiyo8_16800, amu:Amuc_0029, mvi:X808_12770, pig:EGT29_23595, sde:Sde_2497, cell:CBR65_08560, salh:HMF8227_00894, ttu:TERTU_3750, amu:Amuc_1298, abg:Asbog_02141, chel:AL346_24295, rpe:RPE_1761, pmob:HG718_01310, amu:Amuc_1667, amu:Amuc_0539, lrs:PX52LOC_03356, alus:STSP2_02529, amu:Amuc_0824, amu:Amuc_0771, agl:PYTT_1906, amu:Amuc_1666, agl:PYTT_0736, vbh:CMV30_06060, amu:Amuc_0290, pbk:Back11_57910, plab:C6361_00715, amu:Amuc_2070, amu:Amuc_1911, amu:Amuc_0790, amu:Amuc_2013, amu:Amuc_1301, amu:Amuc_2014, amu:Amuc_1068, bpt:Bpet3016, puf:UFO1_2904, cyp:PCC8801_3267, amu:Amuc_1868, amu:Amuc_1812, nim:W01_08590, saci:Sinac_5390, bbrc:B7019_1755, bbf:BBB_0978, tpyo:X956_00615, rpc:RPC_0660, amu:Amuc_0631, amu:Amuc_1294, caa:Caka_0349, amu:Amuc_0818, amu:Amuc_1069, amu:Amuc_0644, amu:Amuc_1435, cph:Cpha266_2341, this:HZT40_01845, amu:Amuc_1650, amu:Amuc_0809, lagg:B0E33_10030, vei:Veis_0353, rmu:RMDY18_16690, amu:Amuc_1800, ag:CAA35093, phs:C2L64_01560, hhy:Halhy_4875, amu:Amuc_1642, kst:KSMBR1_2007, dal:Dalk_2742, amu:Amuc_0750, amu:Amuc_1263, amu:Amuc_0904, amu:Amuc_1477, agv:OJF2_30290, amu:Amuc_1187, amu:Amuc_0855, amu:Amuc_0276, psf:PSE_3210, kst:KSMBR1_1896, ccro:CMC5_062170, glo:Glov_3271, sus:Acid_0352, bcz:BCE33L3128, pact:CA264_10595, amu:Amuc_1699, emx:FKV68_00190, pdis:D8B20_17935, nah:F5544_28270, hje:HacjB3_04040, amu:Amuc_0075, fes:HER31_17020, amu:Amuc_1689, amu:Amuc_1714, xii:AMD24_00317, tal:Thal_0912, pecq:AD017_30410